One subsystem of Chang2011_MetabolicNetworkReconstruction_ChlamydomonasReinhardtii (WiFuchs/cvmax), a genome-scale metabolic model of Chlamydomonas reinhardtii: 13 reactions and 11 genes.

1. dimethylbenzimidazole-riboflavin conversion
   5,6-Dimethylbenzimidazole + H2O + Ammonium + Nicotinate D-ribonucleotide + 3 O2 <=> 3 Formate + 5 H+ + Phosphate + Riboflavin  (cytosol)

2. ATP:riboflavin 5'-phosphotransferase
   ATP + Riboflavin => ADP + FMN + H+  (cytosol)
   Genes: CRv4_Au5.s13.g5211.t1 or CRv4_Au5.s6.g13629.t1

3. ATP:FMN adenylyltransferase, EC 2.7.7.2
   ATP + FMN + 2 H+ => FAD + Diphosphate  (cytosol)
   Genes: CRv4_Au5.s13.g4911.t1 or CRv4_Au5.s6.g13629.t1

4. riboflavin-5-phosphate phosphohydrolase (acid optimum)
   FMN + H2O => Phosphate + Riboflavin  (cytosol)
   Genes: CRv4_Au5.s16.g6782.t1

5. GTP 7,8-8,9-dihydrolase (diphosphate-forming)
   GTP + 3 H2O => 2,5-Diamino-6-hydroxy-4-(5'-phosphoribosylamino)-pyrimidine + Formate + 2 H+ + Diphosphate  (chloroplast)
   Genes: CRv4_Au5.s14.g5468.t1 or CRv4_Au5.s9.g15352.t1

6. 2,5-Diamino-6-hydroxy-4-(5-phosphoribosylamino)-pyrimidine 2-aminohydrolase
   2,5-Diamino-6-hydroxy-4-(5'-phosphoribosylamino)-pyrimidine + H2O => 5-Amino-6-(5'-phosphoribosylamino)uracil + Ammonium  (chloroplast)
   Genes: CRv4_Au5.s12.g4183.t1

7. 5-amino-6-(5-phosphoribitylamino)uracil:NADP+ 1'-oxidoreductase, EC 1.1.1.193
   5-Amino-6-(5'-phosphoribosylamino)uracil + H+ + NADPH => 5-Amino-6-(5'-phosphoribitylamino)uracil + NADP+  (chloroplast)
   Genes: CRv4_Au5.s17.g7623.t1

8. 5-Amino-6-(1-D-ribitylamino)uracil synthase, EC 3.1.3.-, 3.1.3.104
   5-Amino-6-(5'-phosphoribitylamino)uracil + H2O => 4-(1-D-Ribitylamino)-5-aminouracil + Phosphate  (chloroplast)

9. 6,7-Dimethyl-8-(1-D-ribityl)lumazine:6,7-dimethyl-8-(1-D-ribityl) lumazine 2,3-butanediyltransferase, EC 2.5.1.78, 2.5.1.9
   4-(1-D-Ribitylamino)-5-aminouracil + 3,4-dihydroxy-2-butanone 4-phosphate => 6,7-Dimethyl-8-(1-D-ribityl)lumazine + H+ + 2 H2O + Phosphate  (chloroplast)
   Genes: CRv4_Au5.s2.g8580.t1

10. riboflavin synthase, EC 2.5.1.9
   2 6,7-Dimethyl-8-(1-D-ribityl)lumazine + H+ => 4-(1-D-Ribitylamino)-5-aminouracil + Riboflavin  (chloroplast)
   Genes: CRv4_Au5.s6.g13328.t1

11. nicotinate-nucleotide---dimethylbenzimidazole phosphoribosyltransferase
   5,6-Dimethylbenzimidazole + Nicotinate D-ribonucleotide => N1-(5-Phospho-alpha-D-ribosyl)-5,6-dimethylbenzimidazole + H+ + Nicotinate  (cytosol)
   Genes: CRv4_Au5.s12.g4175.t1

12. alpha-ribazole synthase
   N1-(5-Phospho-alpha-D-ribosyl)-5,6-dimethylbenzimidazole + H2O => Phosphate + N1-(alpha-D-ribosyl)-5,6-dimethylbenzimidazole  (cytosol)

13. D-ribulose 5-phosphate formate-lyase
   alpha-D-Ribose 5-phosphate => 3,4-dihydroxy-2-butanone 4-phosphate + Formate + H+  (chloroplast)
   Genes: CRv4_Au5.s14.g5468.t1

Subsystem: Riboflavin metabolism